One subsystem of Lreu_LTH2584 (Lactobacillus_reuteri_MM41A_GEM), a genome-scale metabolic model of Limosilactobacillus reuteri: 40 reactions and 24 genes.
The model file names no subsystems; reactions are grouped by the subsystem or pathway that their identifiers have in BiGG, VMH, KEGG or MetaCyc, so a group may be only a fragment of its pathway.

1. 2 Methylbutanal transport  extracellular
   2 methylbutyraldehyde [cytosol] <=> 2 methylbutyraldehyde [extracellular space]
   MetaNetX MNXR94809

2. 4 aminobutyrate reversible transport in via proton symport
   4-Aminobutanoate [extracellular space] + H+ [extracellular space] <=> 4-Aminobutanoate [cytosol] + H+ [cytosol]
   Rhea 28915, 28916; MetaNetX MNXR94994

3. Acetaldehyde reversible transport
   Acetaldehyde [extracellular space] <=> Acetaldehyde [cytosol]
   MetaNetX MNXR95212

4. N-acetyl-D-mannosamine transport via PTS
   N-Acetyl-D-mannosamine [extracellular space] + Phosphoenolpyruvate [cytosol] => N-Acetyl-D-mannosamine 6-phosphate [cytosol] + Pyruvate [cytosol]
   MetaNetX MNXR95275

5. Pyruvate transport in via proton symport
   H+ [extracellular space] + Pyruvate [extracellular space] <=> H+ [cytosol] + Pyruvate [cytosol]
   MetaNetX MNXR103385

6. Acetate reversible transport via proton symport
   Acetate [extracellular space] + H+ [extracellular space] <=> Acetate [cytosol] + H+ [cytosol]
   MetaNetX MNXR95429

7. adenine transport via proton symport reversible
   Adenine [default] + H+ [extracellular space] <=> Adenine [cytosol] + H+ [cytosol]
   Genes: LR3_RS01750

8. 2 oxoglutarate reversible transport via symport
   2-Oxoglutarate [extracellular space] + H+ [extracellular space] <=> 2-Oxoglutarate [cytosol] + H+ [cytosol]
   Rhea 29011, 29012; MetaNetX MNXR95661

9. L alanine reversible transport via proton symport
   L-Alanine [extracellular space] + H+ [extracellular space] <=> L-Alanine [cytosol] + H+ [cytosol]
   Genes: LR3_RS07575 or LLMG_RS01930_missing
   Rhea 29443, 29444; MetaNetX MNXR95704

10. L arabinoase extracellular transport
   L-Arabinose (arab__L_e) <=> L-Arabinose (arab__L_c)  (default)
   Genes: LR3_RS09250

11. L-arginine transport in via proton symport
   L-Arginine [extracellular space] + H+ [extracellular space] => L-Arginine [cytosol] + H+ [cytosol]
   Genes: LR3_RS09395

12. Citrate reversible transport via symport
   Citrate [extracellular space] + H+ [extracellular space] => Citrate [cytosol] + H+ [cytosol]
   Rhea 32123, 32124; MetaNetX MNXR96746 Closed in the default model.

13. CO2 transporter via diffusion
   CO2 [extracellular space] <=> CO2 [cytosol]
   MetaNetX MNXR96810

14. cytosine transport inout via proton symporter
   Cytosine [default] + H+ [extracellular space] <=> Cytosine [cytosol] + H+ [cytosol]
   Genes: LR3_RS01750

15. L cysteine reversible transport via proton symport
   L-Cysteine [extracellular space] + H+ [extracellular space] => L-Cysteine [cytosol] + H+ [cytosol]
   MetaNetX MNXR97027

16. Cobalt transport via ABC system
   ATP [cytosol] + Co2+ [extracellular space] + H2O [cytosol] => ADP [cytosol] + Co2+ [cytosol] + H+ [cytosol] + Phosphate [cytosol]
   Genes: LAR_RS09065_missing or LAR_RS09055_missing or LR3_RS04590 or LR3_RS04585 or LAR_RS09060_missing or LR3_RS04580

17. Ethanol reversible transport
   Ethanol [extracellular space] <=> Ethanol [cytosol]
   Rhea 35267, 35268; MetaNetX MNXR97980

18. L fucose transport via proton symport
   L-Fucose [default] + H+ [extracellular space] <=> L-Fucose [default] + H+ [cytosol]
   Genes: LR3_RS09160

19. Glycoaldehydye reversible transport
   Glycolaldehyde [extracellular space] <=> Glycolaldehyde [cytosol]
   MetaNetX MNXR100061

20. Glycerol transport via channel
   Glycerol [extracellular space] => Glycerol [cytosol]
   Genes: LLMG_RS04450_missing or LR3_RS05475 or LLMG_RS11665_missing
   Rhea 29675, 29676; MetaNetX MNXR100343

21. Glycine reversible transport via proton symport
   Glycine [extracellular space] + H+ [extracellular space] <=> Glycine [cytosol] + H+ [cytosol]
   Genes: LR3_RS07575 or LLMG_RS01930_missing
   Rhea 28899, 28900; MetaNetX MNXR100368

22. guanine transport in via proton symport
   Guanine [default] + H+ [extracellular space] => Guanine [cytosol] + H+ [cytosol]
   Genes: LR3_RS01750 or lp_0848_missing

23. H2O transport via diffusion
   H2O [extracellular space] <=> H2O [cytosol]
   Rhea 29667, 29668; MetaNetX MNXR98641

24. Hypoxanthine reversible transport via proton symport
   H+ [extracellular space] + Hypoxanthine [extracellular space] => H+ [cytosol] + Hypoxanthine [cytosol]
   Genes: LLMG_RS09575_missing
   MetaNetX MNXR100748

25. lactose transport in/out via proton symport
   H+ [extracellular space] + Lactose [extracellular space] <=> H+ [cytosol] + Lactose [cytosol]
   Genes: LR3_RS06770 or LR3_RS05395

26. L lysine reversible transport via proton symport
   H+ [extracellular space] + L-Lysine [extracellular space] <=> H+ [cytosol] + L-Lysine [cytosol]
   Genes: LR3_RS02965 or LLMG_RS01980_missing
   Rhea 28911, 28912; MetaNetX MNXR101266

27. L lactate reversible transport via proton symport
   H+ [extracellular space] + L-Lactate [extracellular space] <=> H+ [cytosol] + L-Lactate [cytosol]
   Rhea 29415, 29416; MetaNetX MNXR101277

28. maltose transport in via proton symport
   H+ [extracellular space] + Maltose [default] => H+ [cytosol] + Maltose [cytosol]
   Genes: LR3_RS05140

29. melibiose transport in via symport
   H+ [extracellular space] + Melibiose [default] => H+ [cytosol] + Melibiose [default]
   Genes: LR3_RS05395

30. L methionine reversible transport via proton symport
   H+ [extracellular space] + L-Methionine [extracellular space] => H+ [cytosol] + L-Methionine [cytosol]
   MetaNetX MNXR101490

31. Nicotinic acid transport
   Nicotinate [extracellular space] => Nicotinate [cytosol]
   MetaNetX MNXR101808

32. Ammonia reversible transport
   Ammonium [extracellular space] <=> Ammonium [cytosol]
   Genes: LR3_RS07840
   Rhea 28747, 28748; MetaNetX MNXR101950

33. NMN permease
   NMN [extracellular space] => NMN [cytosol]
   Genes: LR3_RS05915
   Rhea 28482, 28483; MetaNetX MNXR101972

34. O2 transport  diffusion
   O2 [extracellular space] => O2 [cytosol]
   MetaNetX MNXR102090 Closed in the default model.

35. Orotic acid transport inout via proton symporter
   H+ [extracellular space] + Orotate [extracellular space] <=> H+ [cytosol] + Orotate [cytosol]
   MetaNetX MNXR102227

36. Phenylacetaldehyde transport  extracellular
   Phenylacetaldehyde [cytosol] <=> Phenylacetaldehyde [extracellular space]
   MetaNetX MNXR102312

37. Pantothenate reversible transport via proton symport
   H+ [extracellular space] + (R)-Pantothenate [extracellular space] <=> H+ [cytosol] + (R)-Pantothenate [cytosol]
   MetaNetX MNXR103053

38. Ribose transport in via proton symporter
   H+ [extracellular space] + D-Ribose [extracellular space] => H+ [cytosol] + D-Ribose [cytosol]
   MetaNetX MNXR104037

39. Succinate transport via proton symport
   H+ [extracellular space] + Succinate [extracellular space] <=> H+ [cytosol] + Succinate [cytosol]
   MetaNetX MNXR104622

40. trehalose transport in/out via proton symport
   H+ [extracellular space] + Trehalose [extracellular space] <=> H+ [cytosol] + Trehalose [cytosol]
   Genes: LR3_RS05140

Subsystem: Transport, extracellular